One subsystem of ZS_bin_11_pep (JianfengLiu1/Biohydrogen_GEMs_iMeta), a genome-scale metabolic model of an organism or community that the file does not name: 27 reactions and 16 genes.
The model file names no subsystems; reactions are grouped by the subsystem or pathway that their identifiers have in BiGG, VMH, KEGG or MetaCyc, so a group may be only a fragment of its pathway.

1. D-alanine-D-alanine ligase (reversible), EC 6.3.2.4
   2 D-Alanine + ATP ⇌ ADP + D-Alanyl-D-alanine + H+ + Phosphate  (cytosol)
   Genes: ZS_bin_11_GM000445

2. UDP-N-acetylmuramoyl-L-alanyl-D-glutamyl-meso-2,6-diaminopimeloyl-D-alanyl-D-alanine synthetase, EC 6.3.2.10
   D-Alanyl-D-alanine + ATP + UDP-N-acetylmuramoyl-L-alanyl-D-gamma-glutamyl-meso-2,6-diaminopimelate → ADP + H+ + Phosphate + UDP-N-acetylmuramoyl-L-alanyl-D-glutamyl-meso-2,6-diaminopimeloyl-D-alanyl-D-alanine  (cytosol)
   Genes: ZS_bin_11_GM001089

3. Phospho-N-acetylmuramoyl-pentapeptide-transferase (meso-2,6-diaminopimelate), EC 2.7.8.13
   Undecaprenyl phosphate + UDP-N-acetylmuramoyl-L-alanyl-D-glutamyl-meso-2,6-diaminopimeloyl-D-alanyl-D-alanine → Undecaprenyl-diphospho-N-acetylmuramoyl-L-alanyl-D-glutamyl-meso-2,6-diaminopimeloyl-D-alanyl-D-alanine + UMP  (cytosol)
   Genes: ZS_bin_11_GM001088

4. UDP-N-acetylglucosamine-N-acetylmuramyl-(pentapeptide)pyrophosphoryl-undecaprenol N-acetylglucosamine transferase, EC 2.4.1.227
   UDP-N-acetyl-D-glucosamine + Undecaprenyl-diphospho-N-acetylmuramoyl-L-alanyl-D-glutamyl-meso-2,6-diaminopimeloyl-D-alanyl-D-alanine → H+ + Undecaprenyl-diphospho-N-acetylmuramoyl-(N-acetylglucosamine)-L-ala-D-glu-meso-2,6-diaminopimeloyl-D-ala-D-ala + UDP  (cytosol)
   Genes: ZS_bin_11_GM001085

5. Fatty-acid-CoA ligase (dodecanoate transport via vectoral Co-A coupling)
   ATP [cytosol] + CoA [cytosol] + Dodecanoate (n-C12:0) [periplasm] + H+ [periplasm] → AMP [cytosol] + Dodecanoyl-CoA (n-C12:0CoA) [cytosol] + H+ [cytosol] + Diphosphate [cytosol]
   Genes: ZS_bin_11_GM000717

6. Fatty-acid-CoA ligase (tetradecanoate transport via vectoral Co-A coupling)
   ATP [cytosol] + CoA [cytosol] + H+ [periplasm] + Tetradecanoate (n-C14:0) [periplasm] → AMP [cytosol] + H+ [cytosol] + Diphosphate [cytosol] + Tetradecanoyl-CoA (n-C14:0CoA) [cytosol]
   Genes: ZS_bin_11_GM000717

7. Fatty-acid-CoA thioesterase (tetradecanoate), EC 3.1.2.2
   H2O + Tetradecanoyl-CoA (n-C14:0CoA) → CoA + H+ + Tetradecanoate (n-C14:0)  (cytosol)

8. Fatty-acid-CoA ligase (tetradecenoate transport via vectoral Co-A coupling)
   ATP [cytosol] + CoA [cytosol] + H+ [periplasm] + Tetradecenoate (n-C14:1) [periplasm] → AMP [cytosol] + H+ [cytosol] + Diphosphate [cytosol] + Tetradecenoyl-CoA (n-C14:1CoA) [cytosol]
   Genes: ZS_bin_11_GM000717

9. Fatty-acid-CoA ligase (hexadecanoate transport via vectoral Co-A coupling)
   ATP [cytosol] + CoA [cytosol] + H+ [periplasm] + Hexadecanoate (n-C16:0) [periplasm] → AMP [cytosol] + H+ [cytosol] + Palmitoyl-CoA (n-C16:0CoA) [cytosol] + Diphosphate [cytosol]
   Genes: ZS_bin_11_GM000717

10. Fatty-acid-CoA ligase (hexadecenoate transport via vectoral Co-A coupling)
   ATP [cytosol] + CoA [cytosol] + H+ [periplasm] + Hexadecenoate (n-C16:1) [periplasm] → AMP [cytosol] + H+ [cytosol] + Hexadecenoyl-CoA (n-C16:1CoA) [cytosol] + Diphosphate [cytosol]
   Genes: ZS_bin_11_GM000717

11. Fatty-acid-CoA thioesterase (hexadecenoate)
   H2O + Hexadecenoyl-CoA (n-C16:1CoA) → CoA + H+ + Hexadecenoate (n-C16:1)  (cytosol)

12. Acyl-[acyl-carrier-protein] synthetase  (n-C16:1)
   Acyl carrier protein + ATP + Hexadecenoate (n-C16:1) → AMP + Cis-hexadec-9-enoyl-[acyl-carrier protein] (n-C16:1) + Diphosphate  (cytosol)

13. Fatty-acid-CoA ligase (octadecenoate transport via vectoral Co-A coupling)
   ATP [cytosol] + CoA [cytosol] + H+ [periplasm] + Octadecenoate (n-C18:1) [periplasm] → AMP [cytosol] + H+ [cytosol] + Octadecenoyl-CoA (n-C18:1CoA) [cytosol] + Diphosphate [cytosol]
   Genes: ZS_bin_11_GM000717

14. Fatty-acid-CoA ligase (hexanoate transport via vectoral Co-A coupling)
   ATP [cytosol] + CoA [cytosol] + H+ [periplasm] + Hexanoate (n-C6:0) [periplasm] → AMP [cytosol] + H+ [cytosol] + Hexanoyl-CoA (n-C6:0CoA) [cytosol] + Diphosphate [cytosol]
   Genes: ZS_bin_11_GM000717

15. Fatty-acid-CoA ligase (octanoate transport via vectoral Co-A coupling)
   ATP [cytosol] + CoA [cytosol] + H+ [periplasm] + Octanoate (n-C8:0) [periplasm] → AMP [cytosol] + H+ [cytosol] + Octanoyl-CoA (n-C8:0CoA) [cytosol] + Diphosphate [cytosol]
   Genes: ZS_bin_11_GM000717

16. Glucosamine-1-phosphate N-acetyltransferase, EC 2.3.1.157, 2.3.1.4
   Acetyl-CoA + D-Glucosamine 1-phosphate → N-Acetyl-D-glucosamine 1-phosphate + CoA + H+  (cytosol)
   Genes: ZS_bin_11_GM000153

17. UDP-N-acetylglucosamine diphosphorylase, EC 2.7.7.23
   N-Acetyl-D-glucosamine 1-phosphate + H+ + UTP → Diphosphate + UDP-N-acetyl-D-glucosamine  (cytosol)
   Genes: ZS_bin_11_GM000153

18. UDP-N-acetylglucosamine 1-carboxyvinyltransferase, EC 2.5.1.7
   Phosphoenolpyruvate + UDP-N-acetyl-D-glucosamine → Phosphate + UDP-N-acetyl-3-O-(1-carboxyvinyl)-D-glucosamine  (cytosol)
   Genes: ZS_bin_11_GM000435

19. UDP-N-acetylenolpyruvoylglucosamine reductase, EC 1.3.1.98
   H+ + NADPH + UDP-N-acetyl-3-O-(1-carboxyvinyl)-D-glucosamine → NADP+ + UDP-N-acetylmuramate  (cytosol)
   Genes: ZS_bin_11_GM000583

20. UDP-N-acetylmuramoyl-L-alanine synthetase, EC 6.3.2.8
   L-Alanine + ATP + UDP-N-acetylmuramate → ADP + H+ + Phosphate + UDP-N-acetylmuramoyl-L-alanine  (cytosol)
   Genes: ZS_bin_11_GM000152

21. UDP-N-acetylmuramoyl-L-alanyl-D-glutamate synthetase, EC 6.3.2.9
   ATP + D-Glutamate + UDP-N-acetylmuramoyl-L-alanine → ADP + H+ + Phosphate + UDP-N-acetylmuramoyl-L-alanyl-D-glutamate  (cytosol)
   Genes: ZS_bin_11_GM001087

22. UDP-N-acetylmuramoyl-L-alanyl-D-glutamyl-meso-2,6-diaminopimelate synthetase, EC 6.3.2.13
   Meso-2,6-Diaminoheptanedioate + ATP + UDP-N-acetylmuramoyl-L-alanyl-D-glutamate → ADP + H+ + Phosphate + UDP-N-acetylmuramoyl-L-alanyl-D-gamma-glutamyl-meso-2,6-diaminopimelate  (cytosol)
   Genes: ZS_bin_11_GM000971

23. Glutamine-fructose-6-phosphate transaminase, EC 2.6.1.16
   D-Fructose 6-phosphate + L-Glutamine → D-Glucosamine 6-phosphate + L-Glutamate  (cytosol)
   Genes: ZS_bin_11_GM000736

24. Phosphoglucosamine mutase, EC 5.4.2.10
   D-Glucosamine 1-phosphate ⇌ D-Glucosamine 6-phosphate  (cytosol)
   Genes: ZS_bin_11_GM000737

25. Glutamate racemase, EC 5.1.1.3
   D-Glutamate ⇌ L-Glutamate  (cytosol)
   Genes: ZS_bin_11_GM000942 or ZS_bin_11_GM000980

26. Undecaprenyl-diphosphatase
   H2O + Undecaprenyl diphosphate → H+ + Phosphate + Undecaprenyl phosphate  (cytosol)
   Genes: ZS_bin_11_GM000577

27. Undecaprenyl-diphosphatase (periplasm)
   H2O + Undecaprenyl diphosphate → H+ + Phosphate + Undecaprenyl phosphate  (extracellular space)
   Genes: ZS_bin_11_GM000577

Subsystem: Cell Envelope Biosynthesis